Pathway: Biosynthesis of secondary metabolites - Pseudescherichia vulneris (part 1 of 3)
KEGG pathway pvj01110
Organism: Pseudescherichia vulneris (Prokaryotes > Bacteria > Enterobacteria > Pseudescherichia)
The steps and any description are KEGG's general ones. This genome's genes are matched to them by orthology.
Only part of this genome's gene assignments is listed here.
Class: Pathway map

Heme biosynthesis, plants and bacteria, glutamate => heme (module M00121, complete in this genome)
1) L-Glutamate <=> L-Glutamyl-tRNA(Glu). tRNA(Glu) + L-Glutamate + ATP <=> L-Glutamyl-tRNA(Glu) + Diphosphate + AMP (R05578, EC 6.1.1.17). Catalysed by glutamyl-tRNA synthetase: gltX (LMA04_18305).
2) L-Glutamyl-tRNA(Glu) <=> (S)-4-Amino-5-oxopentanoate. L-Glutamyl-tRNA(Glu) + NADPH + H+ <=> (S)-4-Amino-5-oxopentanoate + tRNA(Glu) + NADP+ (R04109, EC 1.2.1.70). Catalysed by glutamyl-tRNA reductase: hemA (LMA04_00965).
3) (S)-4-Amino-5-oxopentanoate <=> 5-Aminolevulinate. 5-Aminolevulinate <=> (S)-4-Amino-5-oxopentanoate (R02272, EC 5.4.3.8). Catalysed by glutamate-1-semialdehyde 2,1-aminomutase: hemL (LMA04_08315).
4) 5-Aminolevulinate <=> Porphobilinogen. 2 5-Aminolevulinate <=> Porphobilinogen + 2 H2O (R00036, EC 4.2.1.24). Catalysed by porphobilinogen synthase: hemB (LMA04_07790).
5) Porphobilinogen <=> Hydroxymethylbilane. 4 Porphobilinogen + H2O <=> Hydroxymethylbilane + 4 Ammonia (R00084, EC 2.5.1.61). Catalysed by hydroxymethylbilane synthase: hemC (LMA04_13240).
6) Hydroxymethylbilane <=> Uroporphyrinogen III. Hydroxymethylbilane <=> Uroporphyrinogen III + H2O (R03165, EC 4.2.1.75). Catalysed by uroporphyrinogen-III synthase: hemD (LMA04_13235).
7) Uroporphyrinogen III <=> Coproporphyrinogen III. Uroporphyrinogen III <=> Coproporphyrinogen III + 4 CO2 (R03197, EC 4.1.1.37). Catalysed by uroporphyrinogen decarboxylase: hemE (LMA04_13645).
8) Coproporphyrinogen III <=> Protoporphyrinogen IX. Coproporphyrinogen III + Oxygen <=> Protoporphyrinogen IX + 2 CO2 + 2 H2O (R03220, EC 1.3.3.3). Catalysed by coproporphyrinogen III oxidase: hemF (LMA04_18170). Alternatively: Coproporphyrinogen III + 2 S-Adenosyl-L-methionine <=> Protoporphyrinogen IX + 2 CO2 + 2 L-Methionine + 2 5'-Deoxyadenosine (R06895, EC 1.3.98.3). Catalysed by oxygen-independent coproporphyrinogen III oxidase: hemN (LMA04_12655).
9) Protoporphyrinogen IX <=> Protoporphyrin. Protoporphyrinogen IX + 3 Quinone <=> Protoporphyrin + 3 Hydroquinone (R09489, EC 1.3.5.3). Catalysed by menaquinone-dependent protoporphyrinogen oxidase: hemG (LMA04_13480).
10) Protoporphyrin <=> Heme. Protoporphyrin + Fe2+ <=> Heme + 2 H+ (R00310, EC 4.98.1.1). Catalysed by protoporphyrin/coproporphyrin ferrochelatase: hemH (LMA04_07230).

Valine/isoleucine biosynthesis, pyruvate => valine / 2-oxobutanoate => isoleucine (module M00019, complete in this genome)
1) Pyruvate <=> (S)-2-Acetolactate. (S)-2-Acetolactate + CO2 <=> 2 Pyruvate (R00226, EC 2.2.1.6). Catalysed by acetolactate synthase I/II/III large subunit: ilvI (LMA04_08670), ilvB (LMA04_12200), ilvG (LMA04_13075); acetolactate synthase I/III small subunit: ilvN (LMA04_08665), ilvN (LMA04_12195); acetolactate synthase II small subunit: ilvM (LMA04_13080).
2) (S)-2-Acetolactate <=> 3-Hydroxy-3-methyl-2-oxobutanoic acid (R05071, EC 1.1.1.86). Catalysed by ketol-acid reductoisomerase: ilvC (LMA04_13105).
3) 3-Hydroxy-3-methyl-2-oxobutanoic acid <=> (R)-2,3-Dihydroxy-3-methylbutanoate. (R)-2,3-Dihydroxy-3-methylbutanoate + NADP+ <=> 3-Hydroxy-3-methyl-2-oxobutanoic acid + NADPH + H+ (R04440, EC 1.1.1.86). Catalysed by ketol-acid reductoisomerase: ilvC.
- Alternative to steps 2-3: (S)-2-Acetolactate => (R)-2,3-Dihydroxy-3-methylbutanoate. (R)-2,3-Dihydroxy-3-methylbutanoate + NADP+ <=> (S)-2-Acetolactate + NADPH + H+ (R04439, EC 1.1.1.86). Catalysed by ketol-acid reductoisomerase: ilvC.
4) (R)-2,3-Dihydroxy-3-methylbutanoate <=> 3-Methyl-2-oxobutanoic acid. (R)-2,3-Dihydroxy-3-methylbutanoate <=> 3-Methyl-2-oxobutanoic acid + H2O (R04441, EC 4.2.1.9). Catalysed by dihydroxy-acid dehydratase: ilvD (LMA04_13090).
5) 3-Methyl-2-oxobutanoic acid <=> L-Valine. L-Valine + 2-Oxoglutarate <=> 3-Methyl-2-oxobutanoic acid + L-Glutamate (R01214, EC 2.6.1.42). Catalysed by branched-chain amino acid aminotransferase: LMA04_13085.
6) New starting compound: 2-Oxobutanoate <=> (S)-2-Aceto-2-hydroxybutanoate. Pyruvate + 2-Oxobutanoate <=> (S)-2-Aceto-2-hydroxybutanoate + CO2 (R08648, EC 2.2.1.6). Catalysed by acetolactate synthase I/II/III large subunit: ilvI, ilvB, ilvG; acetolactate synthase I/III small subunit: ilvN; acetolactate synthase II small subunit: ilvM.
7) (S)-2-Aceto-2-hydroxybutanoate <=> (R)-3-Hydroxy-3-methyl-2-oxopentanoate (R05069, EC 1.1.1.86). Catalysed by ketol-acid reductoisomerase: ilvC.
8) (R)-3-Hydroxy-3-methyl-2-oxopentanoate <=> (R)-2,3-Dihydroxy-3-methylpentanoate. (R)-2,3-Dihydroxy-3-methylpentanoate + NADP+ <=> (R)-3-Hydroxy-3-methyl-2-oxopentanoate + NADPH + H+ (R05068, EC 1.1.1.86). Catalysed by ketol-acid reductoisomerase: ilvC.
9) (R)-2,3-Dihydroxy-3-methylpentanoate <=> (S)-3-Methyl-2-oxopentanoic acid. (R)-2,3-Dihydroxy-3-methylpentanoate <=> (S)-3-Methyl-2-oxopentanoic acid + H2O (R05070, EC 4.2.1.9). Catalysed by dihydroxy-acid dehydratase: ilvD.
10) (S)-3-Methyl-2-oxopentanoic acid <=> L-Isoleucine. L-Isoleucine + 2-Oxoglutarate <=> (S)-3-Methyl-2-oxopentanoic acid + L-Glutamate (R02199, EC 2.6.1.42). Catalysed by branched-chain amino acid aminotransferase: LMA04_13085.

Histidine biosynthesis, PRPP => histidine (module M00026, complete in this genome)
1) 5-Phospho-alpha-D-ribose 1-diphosphate <=> 1-(5-Phospho-D-ribosyl)-ATP. 1-(5-Phospho-D-ribosyl)-ATP + Diphosphate <=> ATP + 5-Phospho-alpha-D-ribose 1-diphosphate (R01071, EC 2.4.2.17). Catalysed by ATP phosphoribosyltransferase: hisG (LMA04_19945).
2) 1-(5-Phospho-D-ribosyl)-ATP <=> Phosphoribosyl-AMP. 1-(5-Phospho-D-ribosyl)-ATP + H2O <=> Phosphoribosyl-AMP + Diphosphate (R04035, EC 3.6.1.31). Catalysed by phosphoribosyl-AMP cyclohydrolase / phosphoribosyl-ATP pyrophosphohydrolase: hisIE (LMA04_19910).
3) Phosphoribosyl-AMP <=> 5-(5-Phospho-D-ribosylaminoformimino)-1-(5-phosphoribosyl)-imidazole-4-carboxamide. Phosphoribosyl-AMP + H2O <=> 5-(5-Phospho-D-ribosylaminoformimino)-1-(5-phosphoribosyl)-imidazole-4-carboxamide (R04037, EC 3.5.4.19). Catalysed by phosphoribosyl-AMP cyclohydrolase / phosphoribosyl-ATP pyrophosphohydrolase: hisIE.
4) 5-(5-Phospho-D-ribosylaminoformimino)-1-(5-phosphoribosyl)-imidazole-4-carboxamide <=> N-(5'-Phospho-D-1'-ribulosylformimino)-5-amino-1-(5''-phospho-D-ribosyl)-4-imidazolecarboxamide (R04640, EC 5.3.1.16). Catalysed by phosphoribosylformimino-5-aminoimidazole carboxamide ribotide isomerase: hisA (LMA04_19920).
5) N-(5'-Phospho-D-1'-ribulosylformimino)-5-amino-1-(5''-phospho-D-ribosyl)-4-imidazolecarboxamide <=> D-erythro-1-(Imidazol-4-yl)glycerol 3-phosphate. N-(5'-Phospho-D-1'-ribulosylformimino)-5-amino-1-(5''-phospho-D-ribosyl)-4-imidazolecarboxamide + L-Glutamine <=> D-erythro-1-(Imidazol-4-yl)glycerol 3-phosphate + 1-(5'-Phosphoribosyl)-5-amino-4-imidazolecarboxamide + L-Glutamate (R04558, EC 4.3.2.10). Catalysed by imidazole glycerol-phosphate synthase subunit HisF: hisF (LMA04_19915); imidazole glycerol-phosphate synthase subunit HisH: hisH (LMA04_19925).
6) D-erythro-1-(Imidazol-4-yl)glycerol 3-phosphate <=> 3-(Imidazol-4-yl)-2-oxopropyl phosphate. D-erythro-1-(Imidazol-4-yl)glycerol 3-phosphate <=> 3-(Imidazol-4-yl)-2-oxopropyl phosphate + H2O (R03457, EC 4.2.1.19). Catalysed by imidazoleglycerol-phosphate dehydratase / histidinol-phosphatase: hisB (LMA04_19930).
7) 3-(Imidazol-4-yl)-2-oxopropyl phosphate <=> L-Histidinol phosphate. L-Histidinol phosphate + 2-Oxoglutarate <=> 3-(Imidazol-4-yl)-2-oxopropyl phosphate + L-Glutamate (R03243, EC 2.6.1.9). Catalysed by histidinol-phosphate aminotransferase: hisC (LMA04_19935).
8) L-Histidinol phosphate <=> L-Histidinol. L-Histidinol phosphate + H2O <=> L-Histidinol + Orthophosphate (R03013, EC 3.1.3.15). Catalysed by imidazoleglycerol-phosphate dehydratase / histidinol-phosphatase: hisB.
9) L-Histidinol <=> L-Histidinal. L-Histidinol + NAD+ <=> L-Histidinal + NADH + H+ (R03012, EC 1.1.1.23). Catalysed by histidinol dehydrogenase: hisD (LMA04_19940).
10) L-Histidinal <=> L-Histidine. L-Histidinal + H2O + NAD+ <=> L-Histidine + NADH + H+ (R01163, EC 1.1.1.23). Catalysed by histidinol dehydrogenase: hisD.

Riboflavin biosynthesis, plants and bacteria, GTP => riboflavin/FMN/FAD (module M00125, complete in this genome)
1) GTP <=> 2,5-Diamino-6-(5-phospho-D-ribosylamino)pyrimidin-4(3H)-one. GTP + 4 H2O <=> Formate + 2,5-Diamino-6-(5-phospho-D-ribosylamino)pyrimidin-4(3H)-one + 2 Orthophosphate (R00425, EC 3.5.4.25). Catalysed by GTP cyclohydrolase II: ribA (LMA04_01290).
2) 2,5-Diamino-6-(5-phospho-D-ribosylamino)pyrimidin-4(3H)-one <=> 5-Amino-6-(5'-phosphoribosylamino)uracil. 2,5-Diamino-6-(5-phospho-D-ribosylamino)pyrimidin-4(3H)-one + H2O <=> 5-Amino-6-(5'-phosphoribosylamino)uracil + Ammonia (R03459, EC 3.5.4.26). Catalysed by diaminohydroxyphosphoribosylaminopyrimidine deaminase / 5-amino-6-(5-phosphoribosylamino)uracil reductase: ribD (LMA04_07600).
3) 5-Amino-6-(5'-phosphoribosylamino)uracil <=> 5-Amino-6-(5'-phospho-D-ribitylamino)uracil. 5-Amino-6-(5'-phospho-D-ribitylamino)uracil + NADP+ <=> 5-Amino-6-(5'-phosphoribosylamino)uracil + NADPH + H+ (R03458, EC 1.1.1.193). Catalysed by diaminohydroxyphosphoribosylaminopyrimidine deaminase / 5-amino-6-(5-phosphoribosylamino)uracil reductase: ribD.
4) 5-Amino-6-(5'-phospho-D-ribitylamino)uracil <=> 5-Amino-6-(1-D-ribitylamino)uracil. 5-Amino-6-(5'-phospho-D-ribitylamino)uracil + H2O <=> 5-Amino-6-(1-D-ribitylamino)uracil + Orthophosphate (R07280, EC 3.1.3.104). Catalysed by FMN hydrolase / 5-amino-6-(5-phospho-D-ribitylamino)uracil phosphatase: yigB (LMA04_13275).
5) New starting compound: D-Ribulose 5-phosphate <=> L-3,4-Dihydroxybutan-2-one 4-phosphate. D-Ribulose 5-phosphate <=> L-3,4-Dihydroxybutan-2-one 4-phosphate + Formate (R07281, EC 4.1.99.12). Catalysed by 3,4-dihydroxy 2-butanone 4-phosphate synthase: ribB (LMA04_09455).
6) 5-Amino-6-(1-D-ribitylamino)uracil + L-3,4-Dihydroxybutan-2-one 4-phosphate <=> 6,7-Dimethyl-8-(D-ribityl)lumazine. 5-Amino-6-(1-D-ribitylamino)uracil + L-3,4-Dihydroxybutan-2-one 4-phosphate <=> 6,7-Dimethyl-8-(D-ribityl)lumazine + 2 H2O + Orthophosphate (R04457, EC 2.5.1.78). Catalysed by 6,7-dimethyl-8-ribityllumazine synthase: ribE (LMA04_07595).
7) 6,7-Dimethyl-8-(D-ribityl)lumazine <=> Riboflavin. 2 6,7-Dimethyl-8-(D-ribityl)lumazine <=> Riboflavin + 5-Amino-6-(1-D-ribitylamino)uracil (R00066, EC 2.5.1.9). Catalysed by riboflavin synthase: LMA04_03405.
8) Riboflavin <=> FMN. ATP + Riboflavin <=> ADP + FMN (R00549, EC 2.7.1.26). Catalysed by riboflavin kinase / FMN adenylyltransferase: ribF (LMA04_15485).
9) FMN <=> FAD. ATP + FMN <=> Diphosphate + FAD (R00161, EC 2.7.7.2). Catalysed by riboflavin kinase / FMN adenylyltransferase: ribF.

Ubiquinone biosynthesis, prokaryotes, chorismate (+ polyprenyl-PP) => ubiquinol (module M00117, complete in this genome)
1) Chorismate <=> 4-Hydroxybenzoate. 4-Hydroxybenzoate + Pyruvate <=> Chorismate (R01302, EC 4.1.3.40). Catalysed by chorismate lyase: ubiC (LMA04_13840).
2) 4-Hydroxybenzoate + all-trans-Polyprenyl diphosphate <=> 4-Hydroxy-3-polyprenylbenzoate. all-trans-Polyprenyl diphosphate + 4-Hydroxybenzoate <=> 4-Hydroxy-3-polyprenylbenzoate + Diphosphate (R05000, EC 2.5.1.39). Catalysed by 4-hydroxybenzoate polyprenyltransferase: ubiA (LMA04_13845).
3) 4-Hydroxy-3-polyprenylbenzoate <=> 2-Polyprenylphenol. 2-Polyprenylphenol + CO2 <=> 4-Hydroxy-3-polyprenylbenzoate (R04985, EC 4.1.1.98). Catalysed by 4-hydroxy-3-polyprenylbenzoate decarboxylase: ubiD (LMA04_13445); flavin prenyltransferase: LMA04_18880.
4) 2-Polyprenylphenol <=> 2-Polyprenyl-6-hydroxyphenol. 2-Polyprenylphenol + NADPH + H+ + Oxygen <=> 2-Polyprenyl-6-hydroxyphenol + NADP+ + H2O (R08768, EC 1.14.13.240). Catalysed by 2-polyprenylphenol 6-hydroxylase: ubiI (LMA04_15850).
5) 2-Polyprenyl-6-hydroxyphenol <=> 2-Polyprenyl-6-methoxyphenol. 2-Polyprenyl-6-hydroxyphenol + S-Adenosyl-L-methionine <=> 2-Polyprenyl-6-methoxyphenol + S-Adenosyl-L-homocysteine (R08769, EC 2.1.1.222). Catalysed by 2-polyprenyl-6-hydroxyphenyl methylase / 3-demethylubiquinone-9 3-methyltransferase: ubiG (LMA04_19140).
6) 2-Polyprenyl-6-methoxyphenol <=> 2-Methoxy-6-all-trans-polyprenyl-1,4-benzoquinol. 2-Polyprenyl-6-methoxyphenol + Oxygen <=> 2-Methoxy-6-all-trans-polyprenyl-1,4-benzoquinol + H2O (R12658, EC 1.14.13.-). Catalysed by 2-octaprenyl-6-methoxyphenol hydroxylase: ubiH (LMA04_15845).
7) 2-Methoxy-6-all-trans-polyprenyl-1,4-benzoquinol <=> 5-Methoxy-2-methyl-3-(all-trans-polyprenyl)benzene-1,4-diol. S-Adenosyl-L-methionine + 2-Methoxy-6-all-trans-polyprenyl-1,4-benzoquinol <=> S-Adenosyl-L-homocysteine + 5-Methoxy-2-methyl-3-(all-trans-polyprenyl)benzene-1,4-diol (R09737, EC 2.1.1.201). Catalysed by demethylmenaquinone methyltransferase / 2-methoxy-6-polyprenyl-1,4-benzoquinol methylase: ubiE (LMA04_13405).
8) 5-Methoxy-2-methyl-3-(all-trans-polyprenyl)benzene-1,4-diol <=> 3-Demethylubiquinol. 5-Methoxy-2-methyl-3-(all-trans-polyprenyl)benzene-1,4-diol + Reduced acceptor + Oxygen <=> 3-Demethylubiquinol + Acceptor + H2O (R12067, EC 1.14.99.60). Catalysed by 3-demethoxyubiquinol 3-hydroxylase: ubiF (LMA04_06325).
9) 3-Demethylubiquinol <=> Ubiquinol. S-Adenosyl-L-methionine + 3-Demethylubiquinol <=> S-Adenosyl-L-homocysteine + Ubiquinol (R12657, EC 2.1.1.64). Catalysed by 2-polyprenyl-6-hydroxyphenyl methylase / 3-demethylubiquinone-9 3-methyltransferase: ubiG.

C5 isoprenoid biosynthesis, non-mevalonate pathway (module M00096, complete in this genome)
1) D-Glyceraldehyde 3-phosphate + Pyruvate <=> 1-Deoxy-D-xylulose 5-phosphate. Pyruvate + D-Glyceraldehyde 3-phosphate <=> 1-Deoxy-D-xylulose 5-phosphate + CO2 (R05636, EC 2.2.1.7). Catalysed by 1-deoxy-D-xylulose-5-phosphate synthase: dxs (LMA04_07570).
2) 1-Deoxy-D-xylulose 5-phosphate <=> 2-C-Methyl-D-erythritol 4-phosphate. 2-C-Methyl-D-erythritol 4-phosphate + NADP+ <=> 1-Deoxy-D-xylulose 5-phosphate + NADPH + H+ (R05688, EC 1.1.1.267). Catalysed by 1-deoxy-D-xylulose-5-phosphate reductoisomerase: ispC (LMA04_08230).
3) 2-C-Methyl-D-erythritol 4-phosphate <=> 4-(Cytidine 5'-diphospho)-2-C-methyl-D-erythritol. 2-C-Methyl-D-erythritol 4-phosphate + CTP <=> 4-(Cytidine 5'-diphospho)-2-C-methyl-D-erythritol + Diphosphate (R05633, EC 2.7.7.60). Catalysed by 2-C-methyl-D-erythritol 4-phosphate cytidylyltransferase: ispD (LMA04_16550).
4) 4-(Cytidine 5'-diphospho)-2-C-methyl-D-erythritol <=> 2-Phospho-4-(cytidine 5'-diphospho)-2-C-methyl-D-erythritol. 4-(Cytidine 5'-diphospho)-2-C-methyl-D-erythritol + ATP <=> 2-Phospho-4-(cytidine 5'-diphospho)-2-C-methyl-D-erythritol + ADP (R05634, EC 2.7.1.148). Catalysed by 4-diphosphocytidyl-2-C-methyl-D-erythritol kinase: ispE (LMA04_00955).
5) 2-Phospho-4-(cytidine 5'-diphospho)-2-C-methyl-D-erythritol <=> 2-C-Methyl-D-erythritol 2,4-cyclodiphosphate. 2-Phospho-4-(cytidine 5'-diphospho)-2-C-methyl-D-erythritol <=> 2-C-Methyl-D-erythritol 2,4-cyclodiphosphate + CMP (R05637, EC 4.6.1.12). Catalysed by 2-C-methyl-D-erythritol 2,4-cyclodiphosphate synthase: ispF (LMA04_16555).
6) 2-C-Methyl-D-erythritol 2,4-cyclodiphosphate <=> 1-Hydroxy-2-methyl-2-butenyl 4-diphosphate. 2-C-Methyl-D-erythritol 2,4-cyclodiphosphate + 2 Reduced ferredoxin <=> 1-Hydroxy-2-methyl-2-butenyl 4-diphosphate + H2O + 2 Oxidized ferredoxin (R08689, EC 1.17.7.1). Catalysed by (E)-4-hydroxy-3-methylbut-2-enyl-diphosphate synthase: ispG (LMA04_17655). Alternatively: 1-Hydroxy-2-methyl-2-butenyl 4-diphosphate + H2O + Oxidized flavodoxin <=> 2-C-Methyl-D-erythritol 2,4-cyclodiphosphate + Reduced flavodoxin (R10859, EC 1.17.7.3). Catalysed by (E)-4-hydroxy-3-methylbut-2-enyl-diphosphate synthase: ispG.
7) 1-Hydroxy-2-methyl-2-butenyl 4-diphosphate <=> Isopentenyl diphosphate. 1-Hydroxy-2-methyl-2-butenyl 4-diphosphate + 2 Reduced ferredoxin + 2 H+ <=> Isopentenyl diphosphate + 2 Oxidized ferredoxin + H2O (R05884, EC 1.17.7.4). Catalysed by 4-hydroxy-3-methylbut-2-en-1-yl diphosphate reductase: ispH (LMA04_15505).
8) Isopentenyl diphosphate <=> Dimethylallyl diphosphate (R01123, EC 5.3.3.2). Catalysed by isopentenyl-diphosphate Delta-isomerase: fni (LMA04_16090).

Siroheme biosynthesis, glutamyl-tRNA => siroheme (module M00846, complete in this genome)
1) L-Glutamyl-tRNA(Glu) <=> (S)-4-Amino-5-oxopentanoate. Reaction R04109 (hemA), as in step 2 of module M00121.
2) (S)-4-Amino-5-oxopentanoate <=> 5-Aminolevulinate. Reaction R02272 (hemL), as in step 3 of module M00121.
3) 5-Aminolevulinate <=> Porphobilinogen. Reaction R00036 (hemB), as in step 4 of module M00121.
4) Porphobilinogen <=> Hydroxymethylbilane. Reaction R00084 (hemC), as in step 5 of module M00121.
5) Hydroxymethylbilane <=> Uroporphyrinogen III. Reaction R03165 (hemD), as in step 6 of module M00121.
6) Uroporphyrinogen III <=> Precorrin 2. 2 S-Adenosyl-L-methionine + Uroporphyrinogen III <=> 2 S-Adenosyl-L-homocysteine + Precorrin 2 (R03194, EC 2.1.1.107). Catalysed by uroporphyrin-III C-methyltransferase / precorrin-2 dehydrogenase / sirohydrochlorin ferrochelatase: cysG (LMA04_10880); uroporphyrin-III C-methyltransferase: hemX (LMA04_13230).
7) Precorrin 2 <=> Sirohydrochlorin. Precorrin 2 + NAD+ <=> Sirohydrochlorin + NADH + H+ (R03947, EC 1.3.1.76). Catalysed by uroporphyrin-III C-methyltransferase / precorrin-2 dehydrogenase / sirohydrochlorin ferrochelatase: cysG.
8) Sirohydrochlorin <=> Siroheme. Siroheme + 2 H+ <=> Fe2+ + Sirohydrochlorin (R02864, EC 4.99.1.4). Catalysed by uroporphyrin-III C-methyltransferase / precorrin-2 dehydrogenase / sirohydrochlorin ferrochelatase: cysG.

Shikimate pathway, phosphoenolpyruvate + erythrose-4P => chorismate (module M00022, complete in this genome)
1) Phosphoenolpyruvate + D-Erythrose 4-phosphate <=> 2-Dehydro-3-deoxy-D-arabino-heptonate 7-phosphate. Phosphoenolpyruvate + D-Erythrose 4-phosphate + H2O <=> 2-Dehydro-3-deoxy-D-arabino-heptonate 7-phosphate + Orthophosphate (R01826, EC 2.5.1.54). Catalysed by 3-deoxy-7-phosphoheptulonate synthase: aroH (LMA04_03580), aroG (LMA04_05920), aroF (LMA04_17225).
2) 2-Dehydro-3-deoxy-D-arabino-heptonate 7-phosphate <=> 3-Dehydroquinate. 2-Dehydro-3-deoxy-D-arabino-heptonate 7-phosphate <=> 3-Dehydroquinate + Orthophosphate (R03083, EC 4.2.3.4). Catalysed by 3-dehydroquinate synthase: aroB (LMA04_10910).
3) 3-Dehydroquinate <=> 3-Dehydroshikimate. 3-Dehydroquinate <=> 3-Dehydroshikimate + H2O (R03084, EC 4.2.1.10). Catalysed by 3-dehydroquinate dehydratase I: aroD (LMA04_16605); 3-dehydroquinate dehydratase II: LMA04_02540, aroQ (LMA04_10345).
4) 3-Dehydroshikimate <=> Shikimate. Shikimate + NADP+ <=> 3-Dehydroshikimate + NADPH + H+ (R02413, EC 1.1.1.25). Catalysed by shikimate dehydrogenase: aroE (LMA04_10475).
5) Shikimate <=> Shikimate 3-phosphate. ATP + Shikimate <=> ADP + Shikimate 3-phosphate (R02412, EC 2.7.1.71). Catalysed by shikimate kinase: aroL (LMA04_07725), aroK (LMA04_10915).
6) Shikimate 3-phosphate <=> 5-O-(1-Carboxyvinyl)-3-phosphoshikimate. Phosphoenolpyruvate + Shikimate 3-phosphate <=> Orthophosphate + 5-O-(1-Carboxyvinyl)-3-phosphoshikimate (R03460, EC 2.5.1.19). Catalysed by 3-phosphoshikimate 1-carboxyvinyltransferase: aroA (LMA04_05095).
7) 5-O-(1-Carboxyvinyl)-3-phosphoshikimate <=> Chorismate. 5-O-(1-Carboxyvinyl)-3-phosphoshikimate <=> Chorismate + Orthophosphate (R01714, EC 4.2.3.5). Catalysed by chorismate synthase: aroC (LMA04_18785).

Tryptophan biosynthesis, chorismate => tryptophan (module M00023, complete in this genome)
1) Chorismate <=> Anthranilate. Chorismate + Ammonia <=> Anthranilate + Pyruvate + H2O (R00985, EC 4.1.3.27). Catalysed by anthranilate synthase component I: LMA04_01225; anthranilate synthase/phosphoribosyltransferase: trpD (LMA04_01220). Alternatively: Chorismate + L-Glutamine <=> Anthranilate + Pyruvate + L-Glutamate (R00986, EC 4.1.3.27). Catalysed by anthranilate synthase component I: LMA04_01225; anthranilate synthase/phosphoribosyltransferase: trpD.
2) Anthranilate <=> N-(5-Phospho-D-ribosyl)anthranilate. N-(5-Phospho-D-ribosyl)anthranilate + Diphosphate <=> Anthranilate + 5-Phospho-alpha-D-ribose 1-diphosphate (R01073, EC 2.4.2.18). Catalysed by anthranilate synthase/phosphoribosyltransferase: trpD.
3) N-(5-Phospho-D-ribosyl)anthranilate <=> 1-(2-Carboxyphenylamino)-1-deoxy-D-ribulose 5-phosphate (R03509, EC 5.3.1.24). Catalysed by indole-3-glycerol phosphate synthase / phosphoribosylanthranilate isomerase: trpCF (LMA04_01215).
4) 1-(2-Carboxyphenylamino)-1-deoxy-D-ribulose 5-phosphate <=> Indoleglycerol phosphate. 1-(2-Carboxyphenylamino)-1-deoxy-D-ribulose 5-phosphate <=> Indoleglycerol phosphate + CO2 + H2O (R03508, EC 4.1.1.48). Catalysed by indole-3-glycerol phosphate synthase / phosphoribosylanthranilate isomerase: trpCF.
5) Indoleglycerol phosphate <=> L-Tryptophan. L-Serine + Indoleglycerol phosphate <=> L-Tryptophan + D-Glyceraldehyde 3-phosphate + H2O (R02722, EC 4.2.1.20). Catalysed by tryptophan synthase alpha chain: trpA (LMA04_01205); tryptophan synthase beta chain: trpB (LMA04_01210).

Glyoxylate cycle (module M00012, complete in this genome)
1) Acetyl-CoA + Oxaloacetate <=> Citrate. Citrate + CoA <=> Acetyl-CoA + H2O + Oxaloacetate (R00351, EC 2.3.3.1). Catalysed by citrate synthase: LMA04_06110.
2) Citrate <=> cis-Aconitate. Citrate <=> cis-Aconitate + H2O (R01325, EC 4.2.1.3). Catalysed by aconitate hydratase: acnA (LMA04_01285); aconitate hydratase 2 / 2-methylisocitrate dehydratase: acnB (LMA04_08460).
3) cis-Aconitate <=> Isocitrate. Isocitrate <=> cis-Aconitate + H2O (R01900, EC 4.2.1.3). Catalysed by aconitate hydratase: acnA; aconitate hydratase 2 / 2-methylisocitrate dehydratase: acnB.
4) Isocitrate <=> Glyoxylate. Isocitrate <=> Succinate + Glyoxylate (R00479, EC 4.1.3.1). Catalysed by isocitrate/methylisocitrate lyase: aceA (LMA04_13715).
5) Acetyl-CoA + Glyoxylate <=> (S)-Malate. (S)-Malate + CoA <=> Acetyl-CoA + H2O + Glyoxylate (R00472, EC 2.3.3.9). Catalysed by malate synthase: aceB (LMA04_13710).
6) (S)-Malate <=> Oxaloacetate. (S)-Malate + NAD+ <=> Oxaloacetate + NADH + H+ (R00342, EC 1.1.1.37). Catalysed by malate dehydrogenase: mdh (LMA04_10245).

Threonine biosynthesis, aspartate => homoserine => threonine (module M00018, complete in this genome)
1) L-Aspartate <=> 4-Phospho-L-aspartate. ATP + L-Aspartate <=> ADP + 4-Phospho-L-aspartate (R00480, EC 2.7.2.4). Catalysed by aspartate kinase: lysC (LMA04_11345), lysC (LMA04_13755); bifunctional aspartokinase / homoserine dehydrogenase 1: thrA (LMA04_13860); bifunctional aspartokinase / homoserine dehydrogenase 2: LMA04_12945.
2) 4-Phospho-L-aspartate <=> L-Aspartate 4-semialdehyde. L-Aspartate 4-semialdehyde + Orthophosphate + NADP+ <=> 4-Phospho-L-aspartate + NADPH + H+ (R02291, EC 1.2.1.11). Catalysed by aspartate-semialdehyde dehydrogenase: asd (LMA04_11095).
3) L-Aspartate 4-semialdehyde <=> L-Homoserine. L-Homoserine + NAD+ <=> L-Aspartate 4-semialdehyde + NADH + H+ (R01773, EC 1.1.1.3). Catalysed by bifunctional aspartokinase / homoserine dehydrogenase 1: thrA; bifunctional aspartokinase / homoserine dehydrogenase 2: LMA04_12945. Alternatively: L-Homoserine + NADP+ <=> L-Aspartate 4-semialdehyde + NADPH + H+ (R01775, EC 1.1.1.3). Catalysed by bifunctional aspartokinase / homoserine dehydrogenase 1: thrA; bifunctional aspartokinase / homoserine dehydrogenase 2: LMA04_12945.
4) L-Homoserine <=> O-Phospho-L-homoserine. ATP + L-Homoserine <=> ADP + O-Phospho-L-homoserine (R01771, EC 2.7.1.39). Catalysed by homoserine kinase: thrB (LMA04_13855).
5) O-Phospho-L-homoserine <=> L-Threonine. O-Phospho-L-homoserine + H2O <=> L-Threonine + Orthophosphate (R01466, EC 4.2.3.1). Catalysed by threonine synthase: thrC (LMA04_13850).

Lycopene biosynthesis, geranylgeranyl-PP => lycopene (module M00097, complete in this genome)
1) Geranylgeranyl diphosphate <=> Prephytoene diphosphate. 2 Geranylgeranyl diphosphate <=> Diphosphate + Prephytoene diphosphate (R02065, EC 2.5.1.32). Catalysed by 15-cis-phytoene synthase: LMA04_16110.
2) Prephytoene diphosphate <=> 15-cis-Phytoene. Prephytoene diphosphate <=> Diphosphate + 15-cis-Phytoene (R04218, EC 2.5.1.32). Catalysed by 15-cis-phytoene synthase: LMA04_16110.
3) 15-cis-Phytoene <=> 15,9'-dicis-Phytofluene. Reaction R09653.
4) 15,9'-dicis-Phytofluene <=> 9,15,9'-tricis-zeta-Carotene. Reaction R09654.
5) 9,15,9'-tricis-zeta-Carotene <=> 9,9'-dicis-zeta-Carotene. Reaction R09655.
6) 9,9'-dicis-zeta-Carotene <=> 7,9,9'-tricis-Neurosporene. Reaction R09656.
7) 7,9,9'-tricis-Neurosporene <=> 7,9,7',9'-tetracis-Lycopene. Reaction R09658.
8) 7,9,7',9'-tetracis-Lycopene <=> Lycopene. Reaction R07512.
9) From the product of step 2: 15-cis-Phytoene <=> all-trans-Phytofluene. 15-cis-Phytoene + Acceptor <=> all-trans-Phytofluene + Reduced acceptor (R09692, EC 1.3.99.28, 1.3.99.29, 1.3.99.31). Catalysed by phytoene desaturase: LMA04_16105.
10) all-trans-Phytofluene <=> all-trans-zeta-Carotene. all-trans-Phytofluene + Acceptor <=> all-trans-zeta-Carotene + Reduced acceptor (R04787, EC 1.3.99.28, 1.3.99.29, 1.3.99.31). Catalysed by phytoene desaturase: LMA04_16105.
11) all-trans-zeta-Carotene <=> all-trans-Neurosporene. all-trans-zeta-Carotene + Reduced acceptor + Oxygen <=> all-trans-Neurosporene + 2 H2O + Acceptor (R04798, EC 1.3.99.26, 1.3.99.28, 1.3.99.31). Catalysed by phytoene desaturase: LMA04_16105.
12) all-trans-Neurosporene <=> Lycopene. all-trans-Neurosporene + Reduced acceptor + Oxygen <=> Lycopene + Acceptor + 2 H2O (R04800, EC 1.3.99.26, 1.3.99.31). Catalysed by phytoene desaturase: LMA04_16105.

Trehalose biosynthesis, D-glucose-1P => trehalose (module M00565, complete in this genome)
1) D-Glucose 1-phosphate <=> ADP-glucose. ATP + D-Glucose 1-phosphate <=> Diphosphate + ADP-glucose (R00948, EC 2.7.7.27). Catalysed by glucose-1-phosphate adenylyltransferase: glgC (LMA04_11080).
2) ADP-glucose <=> Amylose. ADP-glucose + Amylose <=> ADP + Amylose (R02421, EC 2.4.1.21). Catalysed by starch synthase: glgA (LMA04_11075).
3) Amylose <=> Starch (R02110, EC 2.4.1.18). Catalysed by 1,4-alpha-glucan branching enzyme: glgB (LMA04_11090).
4) Starch <=> Maltodextrin. Starch + n H2O <=> (n+1) Maltodextrin (R11261, EC 3.2.1.68). Catalysed by isoamylase: glgX (LMA04_02335).
5) Maltodextrin <=> 1-alpha-D-[(1->4)-alpha-D-Glucosyl](n-1)-alpha-D-glucopyranoside (R01824, EC 5.4.99.15). Catalysed by (1->4)-alpha-D-glucan 1-alpha-D-glucosylmutase: treY (LMA04_02330).
6) 1-alpha-D-[(1->4)-alpha-D-Glucosyl](n-1)-alpha-D-glucopyranoside <=> alpha,alpha-Trehalose. 1-alpha-D-[(1->4)-alpha-D-Glucosyl](n-1)-alpha-D-glucopyranoside + H2O <=> alpha,alpha-Trehalose + Maltodextrin (R11256, EC 3.2.1.141). Catalysed by maltooligosyltrehalose trehalohydrolase: treZ (LMA04_02325).

Pantothenate biosynthesis, valine/L-aspartate => pantothenate (module M00119, complete in this genome)
1) L-Valine <=> 3-Methyl-2-oxobutanoic acid. Reaction R01214 (LMA04_13085), as in step 5 of module M00019.
2) 3-Methyl-2-oxobutanoic acid <=> 2-Dehydropantoate. 5,10-Methylenetetrahydrofolate + 3-Methyl-2-oxobutanoic acid + H2O <=> Tetrahydrofolate + 2-Dehydropantoate (R01226, EC 2.1.2.11). Catalysed by 3-methyl-2-oxobutanoate hydroxymethyltransferase: panB (LMA04_08380).
3) 2-Dehydropantoate <=> (R)-Pantoate. (R)-Pantoate + NADP+ <=> 2-Dehydropantoate + NADPH + H+ (R02472, EC 1.1.1.169). Catalysed by 2-dehydropantoate 2-reductase: panE (LMA04_07545).
4) New starting compound: L-Aspartate <=> beta-Alanine. L-Aspartate <=> beta-Alanine + CO2 (R00489, EC 4.1.1.11). Catalysed by aspartate 1-decarboxylase: panD (LMA04_08390).
5) (R)-Pantoate + beta-Alanine <=> Pantothenate. ATP + (R)-Pantoate + beta-Alanine <=> AMP + Diphosphate + Pantothenate (R02473, EC 6.3.2.1). Catalysed by pantoate--beta-alanine ligase: panC (LMA04_08385).

Leucine biosynthesis, 2-oxoisovalerate => 2-oxoisocaproate (module M00432, complete in this genome)
1) 3-Methyl-2-oxobutanoic acid + Acetyl-CoA <=> alpha-Isopropylmalate. alpha-Isopropylmalate + CoA <=> Acetyl-CoA + 3-Methyl-2-oxobutanoic acid + H2O (R01213, EC 2.3.3.13). Catalysed by 2-isopropylmalate synthase: leuA (LMA04_08680), leuA (LMA04_16925).
2) alpha-Isopropylmalate <=> (2R,3S)-3-Isopropylmalate. alpha-Isopropylmalate <=> 2-Isopropylmaleate + H2O (R03968, EC 4.2.1.33). Catalysed by 3-isopropylmalate/(R)-2-methylmalate dehydratase large subunit: leuC (LMA04_08690); 3-isopropylmalate/(R)-2-methylmalate dehydratase small subunit: leuD (LMA04_08695). Then: (2R,3S)-3-Isopropylmalate <=> 2-Isopropylmaleate + H2O (R04001, EC 4.2.1.33). Catalysed by 3-isopropylmalate/(R)-2-methylmalate dehydratase large subunit: leuC; 3-isopropylmalate/(R)-2-methylmalate dehydratase small subunit: leuD.
3) (2R,3S)-3-Isopropylmalate => 4-Methyl-2-oxopentanoate. (2R,3S)-3-Isopropylmalate + NAD+ <=> (2S)-2-Isopropyl-3-oxosuccinate + NADH + H+ (R04426, EC 1.1.1.85). Catalysed by 3-isopropylmalate dehydrogenase: leuB (LMA04_08685). Then: 4-Methyl-2-oxopentanoate + CO2 <=> (2S)-2-Isopropyl-3-oxosuccinate (R01652). Non-enzymatic.

dTDP-L-Rha biosynthesis, Glc-1P => dTDP-L-Rha (module M00793, complete in this genome)
1) D-Glucose 1-phosphate <=> dTDP-glucose. dTTP + D-Glucose 1-phosphate <=> Diphosphate + dTDP-glucose (R02328, EC 2.7.7.24). Catalysed by glucose-1-phosphate thymidylyltransferase: rfbA (LMA04_19855).
2) dTDP-glucose <=> dTDP-4-oxo-6-deoxy-D-glucose. dTDP-glucose <=> dTDP-4-oxo-6-deoxy-D-glucose + H2O (R06513, EC 4.2.1.46). Catalysed by dTDP-glucose 4,6-dehydratase: rfbB (LMA04_19845).
3) dTDP-4-oxo-6-deoxy-D-glucose <=> dTDP-4-dehydro-beta-L-rhamnose (R06514, EC 5.1.3.13). Catalysed by dTDP-4-dehydrorhamnose 3,5-epimerase: rfbC (LMA04_19860).
4) dTDP-4-dehydro-beta-L-rhamnose <=> dTDP-L-rhamnose. dTDP-L-rhamnose + NADP+ <=> dTDP-4-dehydro-beta-L-rhamnose + NADPH + H+ (R02777, EC 1.1.1.133). Catalysed by dTDP-4-dehydrorhamnose reductase: rfbD (LMA04_19850).

Phenylalanine biosynthesis, chorismate => phenylpyruvate => phenylalanine (module M00024, complete in this genome)
1) Chorismate <=> Prephenate (R01715, EC 5.4.99.5). Catalysed by chorismate mutase / prephenate dehydratase: pheA (LMA04_17240); chorismate mutase / prephenate dehydrogenase: tyrA (LMA04_17230).
2) Prephenate <=> Phenylpyruvate. Prephenate <=> Phenylpyruvate + H2O + CO2 (R01373, EC 4.2.1.51). Catalysed by chorismate mutase / prephenate dehydratase: pheA.
